Exchange and demand reactions in an organism or community that the file does not name (part 7 of 7)
Subsystem of modelKMX_Humantransferin (edkerk/pcSecYeastSpecies), a genome-scale metabolic model of an organism or community that the file does not name. It holds 10906 reactions.

Boundary reactions, cytoplasm, closed by default: KLMA 10006 misfolding; KLMA 10007 misfolding; KLMA 10012 misfolding; KLMA 10018 misfolding; KLMA 10035 misfolding; KLMA 10036 misfolding; KLMA 10051 misfolding; KLMA 10065 misfolding; KLMA 10079 misfolding; KLMA 10090 misfolding; KLMA 10097 misfolding; KLMA 10108 misfolding; KLMA 10124 misfolding; KLMA 10126 misfolding; KLMA 10137 misfolding; KLMA 10157 misfolding; KLMA 10176 misfolding; KLMA 10179 misfolding; KLMA 10180 misfolding; KLMA 10182 misfolding; KLMA 10186 misfolding; KLMA 10189 misfolding; KLMA 10192 misfolding; KLMA 10220 misfolding; KLMA 10243 misfolding; KLMA 10253 misfolding; KLMA 10294 misfolding; KLMA 10297 misfolding; KLMA 10305 misfolding; KLMA 10313 misfolding; KLMA 10316 misfolding; KLMA 10317 misfolding; KLMA 10331 misfolding; KLMA 10341 misfolding; KLMA 10389 misfolding; KLMA 10414 misfolding; KLMA 10419 misfolding; KLMA 10433 misfolding; KLMA 10434 misfolding; KLMA 10435 misfolding; KLMA 10436 misfolding; KLMA 10458 misfolding; KLMA 10462 misfolding; KLMA 10464 misfolding; KLMA 10468 misfolding; KLMA 10481 misfolding; KLMA 10483 misfolding; KLMA 10488 misfolding; KLMA 10505 misfolding; KLMA 10511 misfolding; KLMA 10513 misfolding; KLMA 10514 misfolding; KLMA 10524 misfolding; KLMA 10537 misfolding; KLMA 10540 misfolding; KLMA 10587 misfolding; KLMA 10592 misfolding; KLMA 10633 misfolding; KLMA 10663 misfolding; KLMA 10670 misfolding; KLMA 10673 misfolding; KLMA 10677 misfolding; KLMA 10682 misfolding; KLMA 10683 misfolding; KLMA 10705 misfolding; KLMA 10714 misfolding; KLMA 10731 misfolding; KLMA 10735 misfolding; KLMA 10742 misfolding; KLMA 10747 misfolding; KLMA 10752 misfolding; KLMA 10763 misfolding; KLMA 10771 misfolding; KLMA 10781 misfolding; KLMA 10783 misfolding; KLMA 10818 misfolding; KLMA 10819 misfolding; KLMA 10832 misfolding; KLMA 20023 misfolding; KLMA 20042 misfolding; KLMA 20046 misfolding; KLMA 20050 misfolding; KLMA 20074 misfolding; KLMA 20086 misfolding; KLMA 20098 misfolding; KLMA 20110 misfolding; KLMA 20153 misfolding; KLMA 20155 misfolding; KLMA 20165 misfolding; KLMA 20181 misfolding; KLMA 20220 misfolding; KLMA 20246 misfolding; KLMA 20256 misfolding; KLMA 20259 misfolding; KLMA 20276 misfolding; KLMA 20288 misfolding; KLMA 20290 misfolding; KLMA 20296 misfolding; KLMA 20304 misfolding; KLMA 20305 misfolding; KLMA 20331 misfolding; KLMA 20332 misfolding; KLMA 20333 misfolding; KLMA 20354 misfolding; KLMA 20370 misfolding; KLMA 20377 misfolding; KLMA 20407 misfolding; KLMA 20413 misfolding; KLMA 20414 misfolding; KLMA 20431 misfolding; KLMA 20447 misfolding; KLMA 20454 misfolding; KLMA 20459 misfolding; KLMA 20473 misfolding; KLMA 20483 misfolding; KLMA 20493 misfolding; KLMA 20552 misfolding; KLMA 20566 misfolding; KLMA 20597 misfolding; KLMA 20598 misfolding; KLMA 20604 misfolding; KLMA 20619 misfolding; KLMA 20629 misfolding; KLMA 20637 misfolding; KLMA 20643 misfolding; KLMA 20665 misfolding; KLMA 20672 misfolding; KLMA 20679 misfolding; KLMA 20734 misfolding; KLMA 20752 misfolding; KLMA 20753 misfolding; KLMA 20768 misfolding; KLMA 20781 misfolding; KLMA 20796 misfolding; KLMA 20827 misfolding; KLMA 20831 misfolding; KLMA 20832 misfolding; KLMA 20834 misfolding; KLMA 30009 misfolding; KLMA 30011 misfolding; KLMA 30016 misfolding; KLMA 30018 misfolding; KLMA 30024 misfolding; KLMA 30029 misfolding; KLMA 30042 misfolding; KLMA 30047 misfolding; KLMA 30070 misfolding; KLMA 30071 misfolding; KLMA 30075 misfolding; KLMA 30086 misfolding.

Boundary reactions, cytoplasm, closed by default: KLMA 30088 misfolding; KLMA 30099 misfolding; KLMA 30111 misfolding; KLMA 30136 misfolding; KLMA 30149 misfolding; KLMA 30154 misfolding; KLMA 30168 misfolding; KLMA 30199 misfolding; KLMA 30203 misfolding; KLMA 30211 misfolding; KLMA 30225 misfolding; KLMA 30227 misfolding; KLMA 30250 misfolding; KLMA 30254 misfolding; KLMA 30275 misfolding; KLMA 30282 misfolding; KLMA 30295 misfolding; KLMA 30314 misfolding; KLMA 30341 misfolding; KLMA 30365 misfolding; KLMA 30370 misfolding; KLMA 30398 misfolding; KLMA 30403 misfolding; KLMA 30405 misfolding; KLMA 30435 misfolding; KLMA 30449 misfolding; KLMA 30450 misfolding; KLMA 30477 misfolding; KLMA 30491 misfolding; KLMA 30504 misfolding; KLMA 30523 misfolding; KLMA 30526 misfolding; KLMA 30556 misfolding; KLMA 30557 misfolding; KLMA 30562 misfolding; KLMA 30577 misfolding; KLMA 30588 misfolding; KLMA 30602 misfolding; KLMA 30634 misfolding; KLMA 30641 misfolding; KLMA 30643 misfolding; KLMA 30650 misfolding; KLMA 30671 misfolding; KLMA 30687 misfolding; KLMA 30697 misfolding; KLMA 30705 misfolding; KLMA 30709 misfolding; KLMA 30719 misfolding; KLMA 30726 misfolding; KLMA 40007 misfolding; KLMA 40016 misfolding; KLMA 40018 misfolding; KLMA 40026 misfolding; KLMA 40044 misfolding; KLMA 40046 misfolding; KLMA 40053 misfolding; KLMA 40055 misfolding; KLMA 40081 misfolding; KLMA 40090 misfolding; KLMA 40102 misfolding; KLMA 40105 misfolding; KLMA 40107 misfolding; KLMA 40115 misfolding; KLMA 40122 misfolding; KLMA 40124 misfolding; KLMA 40125 misfolding; KLMA 40133 misfolding; KLMA 40148 misfolding; KLMA 40153 misfolding; KLMA 40161 misfolding; KLMA 40163 misfolding; KLMA 40191 misfolding; KLMA 40194 misfolding; KLMA 40198 misfolding; KLMA 40218 misfolding; KLMA 40220 misfolding; KLMA 40225 misfolding; KLMA 40231 misfolding; KLMA 40268 misfolding; KLMA 40290 misfolding; KLMA 40301 misfolding; KLMA 40310 misfolding; KLMA 40338 misfolding; KLMA 40342 misfolding; KLMA 40362 misfolding; KLMA 40365 misfolding; KLMA 40378 misfolding; KLMA 40388 misfolding; KLMA 40418 misfolding; KLMA 40426 misfolding; KLMA 40472 misfolding; KLMA 40487 misfolding; KLMA 40494 misfolding; KLMA 40502 misfolding; KLMA 40510 misfolding; KLMA 40512 misfolding; KLMA 40523 misfolding; KLMA 40524 misfolding; KLMA 40526 misfolding; KLMA 40552 misfolding; KLMA 40556 misfolding; KLMA 40571 misfolding; KLMA 40587 misfolding; KLMA 50016 misfolding; KLMA 50017 misfolding; KLMA 50019 misfolding; KLMA 50022 misfolding; KLMA 50024 misfolding; KLMA 50036 misfolding; KLMA 50038 misfolding; KLMA 50048 misfolding; KLMA 50067 misfolding; KLMA 50076 misfolding; KLMA 50082 misfolding; KLMA 50084 misfolding; KLMA 50113 misfolding; KLMA 50117 misfolding; KLMA 50129 misfolding; KLMA 50151 misfolding; KLMA 50154 misfolding; KLMA 50161 misfolding; KLMA 50178 misfolding; KLMA 50183 misfolding; KLMA 50193 misfolding; KLMA 50217 misfolding; KLMA 50226 misfolding; KLMA 50229 misfolding; KLMA 50241 misfolding; KLMA 50258 misfolding; KLMA 50269 misfolding; KLMA 50270 misfolding; KLMA 50283 misfolding; KLMA 50296 misfolding; KLMA 50304 misfolding; KLMA 50315 misfolding; KLMA 50317 misfolding; KLMA 50328 misfolding; KLMA 50345 misfolding; KLMA 50347 misfolding; KLMA 50349 misfolding; KLMA 50384 misfolding; KLMA 50389 misfolding; KLMA 50402 misfolding; KLMA 50419 misfolding; KLMA 50431 misfolding; KLMA 50452 misfolding; KLMA 50459 misfolding; KLMA 50467 misfolding; KLMA 50471 misfolding; KLMA 50477 misfolding.

Boundary reactions, cytoplasm, closed by default: KLMA 50488 misfolding; KLMA 50492 misfolding; KLMA 50503 misfolding; KLMA 50519 misfolding; KLMA 50533 misfolding; KLMA 50536 misfolding; KLMA 50565 misfolding; KLMA 50575 misfolding; KLMA 50592 misfolding; KLMA 50608 misfolding; KLMA 50610 misfolding; KLMA 50613 misfolding; KLMA 50619 misfolding; KLMA 50631 misfolding; KLMA 50635 misfolding; KLMA 50636 misfolding; KLMA 60006 misfolding; KLMA 60019 misfolding; KLMA 60024 misfolding; KLMA 60029 misfolding; KLMA 60032 misfolding; KLMA 60075 misfolding; KLMA 60078 misfolding; KLMA 60082 misfolding; KLMA 60087 misfolding; KLMA 60125 misfolding; KLMA 60130 misfolding; KLMA 60131 misfolding; KLMA 60162 misfolding; KLMA 60176 misfolding; KLMA 60206 misfolding; KLMA 60219 misfolding; KLMA 60222 misfolding; KLMA 60227 misfolding; KLMA 60260 misfolding; KLMA 60261 misfolding; KLMA 60279 misfolding; KLMA 60282 misfolding; KLMA 60286 misfolding; KLMA 60301 misfolding; KLMA 60317 misfolding; KLMA 60320 misfolding; KLMA 60378 misfolding; KLMA 60382 misfolding; KLMA 60383 misfolding; KLMA 60406 misfolding; KLMA 60412 misfolding; KLMA 60413 misfolding; KLMA 60415 misfolding; KLMA 60423 misfolding; KLMA 60425 misfolding; KLMA 60427 misfolding; KLMA 60434 misfolding; KLMA 60439 misfolding; KLMA 60442 misfolding; KLMA 60445 misfolding; KLMA 60451 misfolding; KLMA 60452 misfolding; KLMA 60461 misfolding; KLMA 60464 misfolding; KLMA 60469 misfolding; KLMA 60476 misfolding; KLMA 60481 misfolding; KLMA 60514 misfolding; KLMA 70014 misfolding; KLMA 70017 misfolding; KLMA 70034 misfolding; KLMA 70044 misfolding; KLMA 70082 misfolding; KLMA 70102 misfolding; KLMA 70123 misfolding; KLMA 70127 misfolding; KLMA 70159 misfolding; KLMA 70162 misfolding; KLMA 70170 misfolding; KLMA 70179 misfolding; KLMA 70183 misfolding; KLMA 70192 misfolding; KLMA 70193 misfolding; KLMA 70219 misfolding; KLMA 70249 misfolding; KLMA 70271 misfolding; KLMA 70278 misfolding; KLMA 70281 misfolding; KLMA 70312 misfolding; KLMA 70349 misfolding; KLMA 70370 misfolding; KLMA 70371 misfolding; KLMA 70385 misfolding; KLMA 70404 misfolding; KLMA 80017 misfolding; KLMA 80018 misfolding; KLMA 80026 misfolding; KLMA 80050 misfolding; KLMA 80051 misfolding; KLMA 80059 misfolding; KLMA 80061 misfolding; KLMA 80066 misfolding; KLMA 80099 misfolding; KLMA 80113 misfolding; KLMA 80142 misfolding; KLMA 80149 misfolding; KLMA 80153 misfolding; KLMA 80165 misfolding; KLMA 80178 misfolding; KLMA 80180 misfolding; KLMA 80200 misfolding; KLMA 80294 misfolding; KLMA 80299 misfolding; KLMA 80301 misfolding; KLMA 80302 misfolding; KLMA 80306 misfolding; KLMA 80312 misfolding; KLMA 80317 misfolding; KLMA 80318 misfolding; KLMA 80332 misfolding; KLMA 80334 misfolding; KLMA 80339 misfolding; KLMA 80344 misfolding; KLMA 80348 misfolding; KLMA 80361 misfolding; KLMA 80367 misfolding; KLMA 80369 misfolding; KLMA 80406 misfolding; KLMA 80412 misfolding; KLMA 10112 misfolding; KLMA 10400 misfolding; KLMA 10480 misfolding; KLMA 10585 misfolding; KLMA 10588 misfolding; KLMA 10729 misfolding; KLMA 10796 misfolding; KLMA 10812 misfolding; KLMA 20078 misfolding; KLMA 20081 misfolding; KLMA 20264 misfolding; KLMA 20391 misfolding; KLMA 20450 misfolding; KLMA 20498 misfolding; KLMA 20650 misfolding; KLMA 20651 misfolding; KLMA 20714 misfolding; KLMA 30033 misfolding; KLMA 30095 misfolding; KLMA 30117 misfolding; KLMA 30171 misfolding; KLMA 30180 misfolding; KLMA 30206 misfolding; KLMA 30210 misfolding; KLMA 30270 misfolding.

Boundary reactions, cytoplasm, closed by default: KLMA 30340 misfolding; KLMA 30428 misfolding; KLMA 30484 misfolding; KLMA 30519 misfolding; KLMA 30546 misfolding; KLMA 30694 misfolding; KLMA 40185 misfolding; KLMA 40330 misfolding; KLMA 40380 misfolding; KLMA 40545 misfolding; KLMA 40560 misfolding; KLMA 50133 misfolding; KLMA 50340 misfolding; KLMA 50374 misfolding; KLMA 50404 misfolding; KLMA 50557 misfolding; KLMA 50598 misfolding; KLMA 60239 misfolding; KLMA 60342 misfolding; KLMA 60344 misfolding; KLMA 60410 misfolding; KLMA 60484 misfolding; KLMA 60508 misfolding; KLMA 60523 misfolding; KLMA 70075 misfolding; KLMA 70137 misfolding; KLMA 70168 misfolding; KLMA 70400 misfolding; KLMA 80036 misfolding; KLMA 80155 misfolding; KLMA 80173 misfolding; KLMA 80181 misfolding; KLMA 10083 misfolding; KLMA 10199 misfolding; KLMA 10275 misfolding; KLMA 10286 misfolding; KLMA 10376 misfolding; KLMA 10503 misfolding; KLMA 10507 misfolding; KLMA 10526 misfolding; KLMA 10531 misfolding; KLMA 10631 misfolding; KLMA 10694 misfolding; KLMA 10700 misfolding; KLMA 10701 misfolding; KLMA 10702 misfolding; KLMA 10719 misfolding; KLMA 10769 misfolding; KLMA 10786 misfolding; KLMA 20031 misfolding; KLMA 20053 misfolding; KLMA 20054 misfolding; KLMA 20084 misfolding; KLMA 20091 misfolding; KLMA 20112 misfolding; KLMA 20268 misfolding; KLMA 20318 misfolding; KLMA 20339 misfolding; KLMA 20340 misfolding; KLMA 20355 misfolding; KLMA 20356 misfolding; KLMA 20403 misfolding; KLMA 20409 misfolding; KLMA 20442 misfolding; KLMA 20482 misfolding; KLMA 20492 misfolding; KLMA 20495 misfolding; KLMA 20525 misfolding; KLMA 20540 misfolding; KLMA 20558 misfolding; KLMA 20590 misfolding; KLMA 20656 misfolding; KLMA 20661 misfolding; KLMA 20742 misfolding; KLMA 20760 misfolding; KLMA 20762 misfolding; KLMA 20783 misfolding; KLMA 20810 misfolding; KLMA 30059 misfolding; KLMA 30060 misfolding; KLMA 30066 misfolding; KLMA 30115 misfolding; KLMA 30184 misfolding; KLMA 30219 misfolding; KLMA 30262 misfolding; KLMA 30264 misfolding; KLMA 30457 misfolding; KLMA 30466 misfolding; KLMA 30469 misfolding; KLMA 30478 misfolding; KLMA 30493 misfolding; KLMA 30594 misfolding; KLMA 30649 misfolding; KLMA 30664 misfolding; KLMA 30712 misfolding; KLMA 40039 misfolding; KLMA 40080 misfolding; KLMA 40094 misfolding; KLMA 40189 misfolding; KLMA 40274 misfolding; KLMA 40393 misfolding; KLMA 40405 misfolding; KLMA 40415 misfolding; KLMA 40432 misfolding; KLMA 40443 misfolding; KLMA 40444 misfolding; KLMA 40452 misfolding; KLMA 40465 misfolding; KLMA 40482 misfolding; KLMA 40493 misfolding; KLMA 40530 misfolding; KLMA 40558 misfolding; KLMA 40577 misfolding; KLMA 40581 misfolding; KLMA 40609 misfolding; KLMA 50008 misfolding; KLMA 50072 misfolding; KLMA 50143 misfolding; KLMA 50146 misfolding; KLMA 50157 misfolding; KLMA 50170 misfolding; KLMA 50200 misfolding; KLMA 50210 misfolding; KLMA 50245 misfolding; KLMA 50262 misfolding; KLMA 50264 misfolding; KLMA 50288 misfolding; KLMA 50418 misfolding; KLMA 50466 misfolding; KLMA 50473 misfolding; KLMA 50474 misfolding; KLMA 50616 misfolding; KLMA 50618 misfolding; KLMA 60008 misfolding; KLMA 60025 misfolding; KLMA 60069 misfolding; KLMA 60146 misfolding; KLMA 60235 misfolding; KLMA 60313 misfolding; KLMA 60407 misfolding; KLMA 60411 misfolding; KLMA 60430 misfolding; KLMA 60438 misfolding; KLMA 60491 misfolding; KLMA 60504 misfolding; KLMA 60532 misfolding; KLMA 60540 misfolding; KLMA 70037 misfolding; KLMA 70070 misfolding; KLMA 70092 misfolding.

Boundary reactions, cytoplasm, closed by default: KLMA 70149 misfolding; KLMA 70155 misfolding; KLMA 70190 misfolding; KLMA 70234 misfolding; KLMA 70297 misfolding; KLMA 70315 misfolding; KLMA 70322 misfolding; KLMA 70358 misfolding; KLMA 70365 misfolding; KLMA 70419 misfolding; KLMA 70422 misfolding; KLMA 70440 misfolding; KLMA 80081 misfolding; KLMA 80096 misfolding; KLMA 80222 misfolding; KLMA 80354 misfolding; KLMA 80365 misfolding; KLMA 80401 misfolding; KLMA 80413 misfolding.

Boundary reactions, vacuolar membrane, leaves the system: KLMA_10102_misfolding; KLMA_20681_misfolding; KLMA_60557_misfolding; KLMA_70424_misfolding; KLMA_80233_misfolding.

Boundary reactions, mitochondrial membrane, closed by default: KLMA_10125_misfolding; KLMA_10163_misfolding; KLMA_10222_misfolding; KLMA_10581_misfolding; KLMA_10794_misfolding; KLMA_20244_misfolding; KLMA_20466_misfolding; KLMA_20608_misfolding; KLMA_40178_misfolding; KLMA_70261_misfolding; KLMA_70307_misfolding; KLMA_80408_misfolding.

Boundary reactions, mitochondrion, closed by default: KLMA 10153 misfolding; KLMA 10279 misfolding; KLMA 10336 misfolding; KLMA 10429 misfolding; KLMA 10439 misfolding; KLMA 10493 misfolding; KLMA 10564 misfolding; KLMA 10621 misfolding; KLMA 10626 misfolding; KLMA 10692 misfolding; KLMA 10695 misfolding; KLMA 10712 misfolding; KLMA 10797 misfolding; KLMA 10804 misfolding; KLMA 10807 misfolding; KLMA 20005 misfolding; KLMA 20043 misfolding; KLMA 20062 misfolding; KLMA 20105 misfolding; KLMA 20158 misfolding; KLMA 20172 misfolding; KLMA 20243 misfolding; KLMA 20278 misfolding; KLMA 20351 misfolding; KLMA 20484 misfolding; KLMA 20559 misfolding; KLMA 20568 misfolding; KLMA 20575 misfolding; KLMA 20808 misfolding; KLMA 20817 misfolding; KLMA 30013 misfolding; KLMA 30089 misfolding; KLMA 30105 misfolding; KLMA 30148 misfolding; KLMA 30196 misfolding; KLMA 30243 misfolding; KLMA 30292 misfolding; KLMA 30312 misfolding; KLMA 30424 misfolding; KLMA 30527 misfolding; KLMA 30530 misfolding; KLMA 30631 misfolding; KLMA 30654 misfolding; KLMA 30679 misfolding; KLMA 30695 misfolding; KLMA 30722 misfolding; KLMA 40047 misfolding; KLMA 40110 misfolding; KLMA 40139 misfolding; KLMA 40238 misfolding; KLMA 40259 misfolding; KLMA 40404 misfolding; KLMA 40470 misfolding; KLMA 40488 misfolding; KLMA 40624 misfolding; KLMA 50012 misfolding; KLMA 50050 misfolding; KLMA 50095 misfolding; KLMA 50104 misfolding; KLMA 50231 misfolding; KLMA 50260 misfolding; KLMA 50274 misfolding; KLMA 50297 misfolding; KLMA 50301 misfolding; KLMA 50333 misfolding; KLMA 50469 misfolding; KLMA 50493 misfolding; KLMA 50513 misfolding; KLMA 50581 misfolding; KLMA 60091 misfolding; KLMA 60167 misfolding; KLMA 60226 misfolding; KLMA 60271 misfolding; KLMA 60335 misfolding; KLMA 60357 misfolding; KLMA 60393 misfolding; KLMA 60462 misfolding; KLMA 60482 misfolding; KLMA 60527 misfolding; KLMA 60529 misfolding; KLMA 60541 misfolding; KLMA 70077 misfolding; KLMA 70175 misfolding; KLMA 70184 misfolding; KLMA 70286 misfolding; KLMA 70339 misfolding; KLMA 70359 misfolding; KLMA 70429 misfolding; KLMA 70443 misfolding; KLMA 70444 misfolding; KLMA 80028 misfolding; KLMA 80130 misfolding; KLMA 80139 misfolding; KLMA 80159 misfolding; KLMA 80221 misfolding; KLMA 80296 misfolding; KLMA 80336 misfolding; KLMA 80375 misfolding; KLMA 80395 misfolding.

Boundary reactions, nucleus, leaves the system: KLMA 10383 misfolding; KLMA 10741 misfolding; KLMA 10772 misfolding; KLMA 20408 misfolding; KLMA 20673 misfolding; KLMA 30224 misfolding; KLMA 30300 misfolding; KLMA 40344 misfolding; KLMA 40588 misfolding; KLMA 50295 misfolding; KLMA 60090 misfolding; KLMA 60114 misfolding; KLMA 60252 misfolding; KLMA 60284 misfolding; KLMA 60493 misfolding; KLMA 70448 misfolding; KLMA 10706 misfolding; KLMA 50462 misfolding; KLMA 10022 misfolding; KLMA 10031 misfolding; KLMA 10085 misfolding; KLMA 10209 misfolding; KLMA 10262 misfolding; KLMA 10302 misfolding; KLMA 10334 misfolding; KLMA 10349 misfolding; KLMA 10388 misfolding; KLMA 10405 misfolding; KLMA 10418 misfolding; KLMA 10484 misfolding; KLMA 10721 misfolding; KLMA 10791 misfolding; KLMA 20051 misfolding; KLMA 20126 misfolding; KLMA 20128 misfolding; KLMA 20139 misfolding; KLMA 20147 misfolding; KLMA 20159 misfolding; KLMA 20173 misfolding; KLMA 20192 misfolding; KLMA 20233 misfolding; KLMA 20302 misfolding; KLMA 20320 misfolding; KLMA 20359 misfolding; KLMA 20373 misfolding; KLMA 20398 misfolding; KLMA 20411 misfolding; KLMA 20437 misfolding; KLMA 20443 misfolding; KLMA 20478 misfolding; KLMA 20508 misfolding; KLMA 20630 misfolding; KLMA 20662 misfolding; KLMA 20682 misfolding; KLMA 20683 misfolding; KLMA 20693 misfolding; KLMA 20738 misfolding; KLMA 20739 misfolding; KLMA 30083 misfolding; KLMA 30128 misfolding; KLMA 30190 misfolding; KLMA 30222 misfolding; KLMA 30229 misfolding; KLMA 30307 misfolding; KLMA 30382 misfolding; KLMA 30393 misfolding; KLMA 30479 misfolding; KLMA 30507 misfolding; KLMA 30511 misfolding; KLMA 30548 misfolding; KLMA 30549 misfolding; KLMA 30656 misfolding; KLMA 40011 misfolding; KLMA 40012 misfolding; KLMA 40072 misfolding; KLMA 40168 misfolding; KLMA 40228 misfolding; KLMA 40243 misfolding; KLMA 40251 misfolding; KLMA 40302 misfolding; KLMA 40328 misfolding; KLMA 40369 misfolding; KLMA 40375 misfolding; KLMA 40422 misfolding; KLMA 40430 misfolding; KLMA 40431 misfolding; KLMA 40435 misfolding; KLMA 40500 misfolding; KLMA 40503 misfolding; KLMA 40546 misfolding; KLMA 40555 misfolding; KLMA 40579 misfolding; KLMA 40607 misfolding; KLMA 40619 misfolding; KLMA 50045 misfolding; KLMA 50057 misfolding; KLMA 50085 misfolding; KLMA 50119 misfolding; KLMA 50186 misfolding; KLMA 50208 misfolding; KLMA 50291 misfolding; KLMA 50311 misfolding; KLMA 50356 misfolding; KLMA 50378 misfolding; KLMA 50385 misfolding; KLMA 50424 misfolding; KLMA 50430 misfolding; KLMA 50445 misfolding; KLMA 50487 misfolding; KLMA 50559 misfolding; KLMA 60062 misfolding; KLMA 60122 misfolding; KLMA 60136 misfolding; KLMA 60153 misfolding; KLMA 60172 misfolding; KLMA 60179 misfolding; KLMA 60197 misfolding; KLMA 60232 misfolding; KLMA 60277 misfolding; KLMA 60396 misfolding; KLMA 70039 misfolding; KLMA 70047 misfolding; KLMA 70197 misfolding; KLMA 70235 misfolding; KLMA 70238 misfolding; KLMA 70282 misfolding; KLMA 70284 misfolding; KLMA 70290 misfolding; KLMA 70362 misfolding; KLMA 70380 misfolding; KLMA 70414 misfolding; KLMA 70415 misfolding; KLMA 70417 misfolding; KLMA 70445 misfolding; KLMA 70449 misfolding; KLMA 80023 misfolding; KLMA 80030 misfolding; KLMA 80126 misfolding; KLMA 80170 misfolding; KLMA 80194 misfolding; KLMA 80272 misfolding; KLMA 80399 misfolding; KLMA 80402 misfolding.

Boundary reactions, peroxisome, leaves the system: KLMA 10437 misfolding; KLMA 10640 misfolding; KLMA 20057 misfolding; KLMA 20263 misfolding; KLMA 20774 misfolding; KLMA 30325 misfolding; KLMA 30640 misfolding; KLMA 40083 misfolding; KLMA 60086 misfolding; KLMA 60243 misfolding; KLMA 60401 misfolding; KLMA 70426 misfolding.

Boundary reactions, vacuole, leaves the system: KLMA 30672 misfolding; KLMA 60073 misfolding; KLMA 30127 misfolding; KLMA 70054 misfolding.

Boundary reactions, endoplasmic reticulum membrane, leaves the system: sec_SRPC_complex; sec_SRC_complex; sec_SEC61C_complex; sec_SSH1C_complex; sec_SPC_complex; sec_Ssa1_Ydj1_Snl1_complex; sec_SEC61SEC63C_complex; sec_Get1_Get2_complex; sec_GPIR_complex; sec_Bst1p_complex; sec_Per1p_complex; sec_Gup1p_complex; sec_Cwh43p_Gpi7p_Mcd4p_complex; sec_Ted1p_complex; sec_Pmt2p_Pmt5p_Pmt1p_Pmt6p_Pmt4p_Pmt3p_complex; sec_OSTC_complex; sec_Cwh41p_complex; sec_Mns1p_complex; sec_Cue1p_Ubc6p_Ubc7p_Hrd1p_Hrd3p_Der1p_complex; sec_Cue1p_Ubc6p_Ubc7p_Yos9p_Hrd1p_Hrd3p_Der1p_Usa1p_complex; sec_Cue1p_Ubc6p_Ubc7p_Doa10p_complex; sec_Sbh1p_Sss1p_Ssh1p_Cdc48p_Ubx2p_Ufd1p_Npl4p_complex; sec_Sec12p_Sar1p_Sec23p_Sec24p_Emp24p_Erp1p_Erp2p_Erv25p_Bos1p_Bet1p_complex; sec_Sec13p_Sec31p_Sec16p_Sed4p_Sec5p_Sec17p_complex; sec_Sec12p_Sar1p_Sec23p_Sec24p_Bet1p_Bos1p_complex; sec_Sec12p_Sar1p_Sec23p_Sec24p_Erv29p_Bet1p_Bos1p_complex.

Boundary reactions, Golgi membrane, leaves the system: sec_Ypt1p_Uso1p_bug1p_Bet3p_Bet5p_Trs20p_Trs23p_Trs31p_Trs33p_complex[Golgi membrane]; sec_MPOLI_complex[Golgi membrane]; sec_MPoLII_complex[Golgi membrane]; sec_Kre2p_ktr1p_ktr3p_complex[Golgi membrane]; sec_Mnn1p_Mnn2p_Mnn5p_complex[Golgi membrane]; sec_Mnn1p_complex[Golgi membrane]; sec_Arf1p_Gea1p_Gea2p_Rer1p_Erd2p_Cop1p_Sec26p_Sec27p_Sec21p_Ret2p_Sec28p_Ret3p_complex[Golgi membrane]; sec_Arf1p_Pep12p_Swa2p_Chc1p_Clc1p_Apl4p_Apl2p_Apm1p_Aps1p_complex[Golgi membrane]; sec_Rer1p_Ret2p_Cop1p_Sec27p_Sec21p_Bet1p_complex[Golgi membrane].

Boundary reactions, Golgi, leaves the system: sec Och1p complex[Golgi].

Boundary reactions, lipid particle, leaves the system: KLMA_20419_misfolding.